Pathway: Nucleotide metabolism - Rhodococcus oxybenzonivorans
KEGG pathway roz01232
Organism: Rhodococcus oxybenzonivorans (Prokaryotes > Bacteria > Actinomycetota > Rhodococcus)
Projected from a reference pathway through KEGG orthologs, so not all of it need apply to this organism.
Only part of this genome's gene assignments is listed here.
Class: Pathway map

Deoxyribonucleotide biosynthesis, ADP/GDP/CDP/UDP => dATP/dGTP/dCTP/dUTP (module M00053, complete in this genome):
Step 1: ADP => dADP. dADP + Thioredoxin disulfide + H2O <=> Thioredoxin + ADP (R02017, EC 1.17.4.1). Catalysed by ribonucleoside-diphosphate reductase alpha chain: CBI38_18575; ribonucleoside-diphosphate reductase beta chain: CBI38_18570, CBI38_19685, CBI38_37010.
Step 2: dADP <=> dATP. ATP + dADP <=> ADP + dATP (R01137, EC 2.7.4.6). Catalysed by nucleoside-diphosphate kinase: CBI38_11275.
Step 3: New starting compound: GDP => dGDP. dGDP + Thioredoxin disulfide + H2O <=> GDP + Thioredoxin (R02019, EC 1.17.4.1). Catalysed by ribonucleoside-diphosphate reductase alpha chain: CBI38_18575; ribonucleoside-diphosphate reductase beta chain: CBI38_18570, CBI38_19685, CBI38_37010.
Step 4: dGDP <=> dGTP. ATP + dGDP <=> ADP + dGTP (R01857, EC 2.7.4.6). Catalysed by nucleoside-diphosphate kinase: CBI38_11275.
Step 5: New starting compound: CDP => dCDP. dCDP + Thioredoxin disulfide + H2O <=> Thioredoxin + CDP (R02024, EC 1.17.4.1). Catalysed by ribonucleoside-diphosphate reductase alpha chain: CBI38_18575; ribonucleoside-diphosphate reductase beta chain: CBI38_18570, CBI38_19685, CBI38_37010.
Step 6: dCDP <=> dCTP. ATP + dCDP <=> ADP + dCTP (R02326, EC 2.7.4.6). Catalysed by nucleoside-diphosphate kinase: CBI38_11275.
Step 7: New starting compound: UDP <=> dUDP. dUDP + Thioredoxin disulfide + H2O <=> Thioredoxin + UDP (R02018, EC 1.17.4.1). Catalysed by ribonucleoside-diphosphate reductase alpha chain: CBI38_18575; ribonucleoside-diphosphate reductase beta chain: CBI38_18570, CBI38_19685, CBI38_37010.
Step 8: dUDP <=> dUTP. ATP + dUDP <=> ADP + dUTP (R02331, EC 2.7.4.6). Catalysed by nucleoside-diphosphate kinase: CBI38_11275.

Pyrimidine deoxyribonucleotide biosynthesis, UDP => dTTP (module M00938, complete in this genome):
Step 1: UDP <=> dUDP. Reaction R02018 (CBI38_18575, CBI38_18570, CBI38_19685, CBI38_37010), as in step 7 of module M00053.
Step 2: dUDP <=> dUTP. Reaction R02331 (CBI38_11275), as in step 8 of module M00053.
Step 3: dUTP => dUMP. dUTP + H2O <=> dUMP + Diphosphate (R02100, EC 3.6.1.23). Catalysed by dUTP diphosphatase: CBI38_17165.
Step 4: dUMP => dTMP. dUMP + 5,10-Methylenetetrahydrofolate <=> Dihydrofolate + dTMP (R02101, EC 2.1.1.45). Catalysed by thymidylate synthase: CBI38_06995. Alternatively: 5,10-Methylenetetrahydrofolate + dUMP + NADPH + H+ <=> Tetrahydrofolate + dTMP + NADP+ (R06613, EC 2.1.1.148). Catalysed by thymidylate synthase (FAD): thyX (CBI38_17585).
Step 5: dTMP => dTDP. ATP + dTMP <=> ADP + dTDP (R02094, EC 2.7.4.9). Catalysed by dTMP kinase: CBI38_19135.
Step 6: dTDP <=> dTTP. ATP + dTDP <=> ADP + dTTP (R02093, EC 2.7.4.6). Catalysed by nucleoside-diphosphate kinase: CBI38_11275.

Guanine ribonucleotide biosynthesis, IMP => GDP,GTP (module M00050, complete in this genome):
Step 1: IMP => Xanthosine 5'-phosphate. IMP + NAD+ + H2O <=> Xanthosine 5'-phosphate + NADH + H+ (R01130, EC 1.1.1.205). Catalysed by IMP dehydrogenase: CBI38_19745, CBI38_19750.
Step 2: Xanthosine 5'-phosphate => GMP. ATP + Xanthosine 5'-phosphate + Ammonia <=> AMP + Diphosphate + GMP (R01230, EC 6.3.5.2). Catalysed by GMP synthase (glutamine-hydrolysing): CBI38_19735. Alternatively: ATP + Xanthosine 5'-phosphate + L-Glutamine + H2O <=> AMP + Diphosphate + GMP + L-Glutamate (R01231, EC 6.3.5.2). Catalysed by GMP synthase (glutamine-hydrolysing): CBI38_19735.
Step 3: GMP <=> GDP. ATP + GMP <=> ADP + GDP (R00332, EC 2.7.4.8). Catalysed by guanylate kinase: CBI38_15960.
Step 4: GDP <=> GTP. ATP + GDP <=> ADP + GTP (R00330, EC 2.7.4.6). Catalysed by nucleoside-diphosphate kinase: CBI38_11275.

Pyrimidine ribonucleotide biosynthesis, UMP => UDP/UTP,CDP/CTP (module M00052, complete in this genome):
Step 1: UMP <=> UDP. ATP + UMP <=> ADP + UDP (R00158, EC 2.7.4.22). Catalysed by uridylate kinase: CBI38_17945.
Step 2: UDP <=> UTP. ATP + UDP <=> ADP + UTP (R00156, EC 2.7.4.6). Catalysed by nucleoside-diphosphate kinase: CBI38_11275.
Step 3: UTP => CTP. ATP + UTP + Ammonia <=> ADP + Orthophosphate + CTP (R00571, EC 6.3.4.2). Catalysed by CTP synthase: CBI38_13200. Alternatively: ATP + UTP + L-Glutamine + H2O <=> ADP + Orthophosphate + CTP + L-Glutamate (R00573, EC 6.3.4.2). Catalysed by CTP synthase: CBI38_13200.
Step 4: CTP <=> CDP. ATP + CDP <=> ADP + CTP (R00570, EC 2.7.4.6). Catalysed by nucleoside-diphosphate kinase: CBI38_11275.

Adenine ribonucleotide degradation, AMP => Urate (module M00958, complete in this genome):
Step 1: AMP => IMP. Reaction R00181.
Step 2: IMP => Inosine. IMP + H2O <=> Inosine + Orthophosphate (R01126, EC 3.1.3.5). Catalysed by 5'-nucleotidase: CBI38_02560; 5'-nucleotidase: CBI38_07050; 5'/3'-nucleotidase: CBI38_29755, CBI38_32725.
Step 3: From the substrate of step 1: AMP => Adenosine. AMP + H2O <=> Adenosine + Orthophosphate (R00183, EC 3.1.3.5). Catalysed by 5'-nucleotidase: CBI38_02560; 5'-nucleotidase: CBI38_07050; 5'/3'-nucleotidase: CBI38_29755, CBI38_32725.
Step 4: Adenosine => Inosine. Adenosine + H2O <=> Inosine + Ammonia (R01560, EC 3.5.4.4). Catalysed by adenosine deaminase: CBI38_19510; purine-nucleoside/S-methyl-5'-thioadenosine phosphorylase / adenosine deaminase: CBI38_12465.
Step 5: Inosine <=> Hypoxanthine. Inosine + Orthophosphate <=> Hypoxanthine + alpha-D-Ribose 1-phosphate (R01863, EC 2.4.2.1). Catalysed by purine-nucleoside phosphorylase: CBI38_19470; purine-nucleoside/S-methyl-5'-thioadenosine phosphorylase / adenosine deaminase: CBI38_12465.
Step 6: Hypoxanthine => Xanthine. Hypoxanthine + NAD+ + H2O <=> Xanthine + NADH + H+ (R01768, EC 1.17.1.4). Catalysed by xanthine dehydrogenase YagR molybdenum-binding subunit: CBI38_14520; xanthine dehydrogenase YagS FAD-binding subunit: CBI38_14525; xanthine dehydrogenase YagT iron-sulfur-binding subunit: CBI38_14530.
Step 7: Xanthine => Urate. Xanthine + NAD+ + H2O <=> Urate + NADH + H+ (R02103, EC 1.17.1.4). Catalysed by xanthine dehydrogenase YagR molybdenum-binding subunit: CBI38_14520; xanthine dehydrogenase YagS FAD-binding subunit: CBI38_14525; xanthine dehydrogenase YagT iron-sulfur-binding subunit: CBI38_14530.

Adenine ribonucleotide biosynthesis, IMP => ADP,ATP (module M00049, complete in this genome):
Step 1: IMP => N6-(1,2-Dicarboxyethyl)-AMP. GTP + IMP + L-Aspartate <=> GDP + Orthophosphate + N6-(1,2-Dicarboxyethyl)-AMP (R01135, EC 6.3.4.4). Catalysed by adenylosuccinate synthase: CBI38_23640.
Step 2: N6-(1,2-Dicarboxyethyl)-AMP => AMP. N6-(1,2-Dicarboxyethyl)-AMP <=> Fumarate + AMP (R01083, EC 4.3.2.2). Catalysed by adenylosuccinate lyase: CBI38_05760.
Step 3: AMP <=> ADP. ATP + AMP <=> 2 ADP (R00127, EC 2.7.4.3). Catalysed by adenylate kinase: CBI38_20015.
Step 4: ADP <=> ATP. ATP + NDP <=> ADP + Nucleoside triphosphate (R00331, EC 2.7.4.6). Catalysed by nucleoside-diphosphate kinase: CBI38_11275.

Guanine ribonucleotide degradation, GMP => Urate (module M00959, complete in this genome):
Step 1: GMP => Guanosine. GMP + H2O <=> Guanosine + Orthophosphate (R01227, EC 3.1.3.5). Catalysed by 5'-nucleotidase: CBI38_02560; 5'-nucleotidase: CBI38_07050; 5'/3'-nucleotidase: CBI38_29755, CBI38_32725.
Step 2: Guanosine <=> Guanine. Guanosine + Orthophosphate <=> Guanine + alpha-D-Ribose 1-phosphate (R02147, EC 2.4.2.1). Catalysed by purine-nucleoside phosphorylase: CBI38_19470; purine-nucleoside/S-methyl-5'-thioadenosine phosphorylase / adenosine deaminase: CBI38_12465.
Step 3: Guanine => Xanthine. Guanine + H2O <=> Xanthine + Ammonia (R01676, EC 3.5.4.3). Catalysed by guanine deaminase: CBI38_03980.
Step 4: Xanthine => Urate. Reaction R02103 (CBI38_14520, CBI38_14525, CBI38_14530), as in step 7 of module M00958.

Further reactions:
- Adenine <=> AMP. AMP + Diphosphate <=> Adenine + 5-Phospho-alpha-D-ribose 1-diphosphate (R00190, EC 2.4.2.7). Catalysed by adenine phosphoribosyltransferase: CBI38_16820.
- Adenine => Hypoxanthine. Adenine + H2O <=> Hypoxanthine + Ammonia (R01244, EC 3.5.4.2). Catalysed by adenine deaminase: CBI38_20625.
- Hypoxanthine => IMP. IMP + Diphosphate <=> Hypoxanthine + 5-Phospho-alpha-D-ribose 1-diphosphate (R01132, EC 2.4.2.8). Catalysed by hypoxanthine phosphoribosyltransferase: CBI38_03585.
- GMP => IMP. IMP + Ammonia + NADP+ <=> GMP + NADPH + H+ (R01134, EC 1.7.1.7). Catalysed by GMP reductase: CBI38_15325.
- dGTP => Deoxyguanosine. dGTP + H2O <=> Deoxyguanosine + Triphosphate (R01856, EC 3.1.5.1). Catalysed by dGTPase: CBI38_11655.
- dGMP => Deoxyguanosine. dGMP + H2O <=> Deoxyguanosine + Orthophosphate (R01968, EC 3.1.3.5). Catalysed by 5'-nucleotidase: CBI38_02560; 5'-nucleotidase: CBI38_07050; 5'/3'-nucleotidase: CBI38_29755, CBI38_32725.
- Deoxyguanosine <=> Guanine. Deoxyguanosine + Orthophosphate <=> Guanine + 2-Deoxy-D-ribose 1-phosphate (R01969, EC 2.4.2.1). Catalysed by purine-nucleoside phosphorylase: CBI38_19470.
- Guanine => GMP. GMP + Diphosphate <=> Guanine + 5-Phospho-alpha-D-ribose 1-diphosphate (R01229, EC 2.4.2.8). Catalysed by hypoxanthine phosphoribosyltransferase: CBI38_03585.
- dGMP <=> dGDP. ATP + dGMP <=> ADP + dGDP (R02090, EC 2.7.4.8). Catalysed by guanylate kinase: CBI38_15960.
- Cytosine => Uracil. Cytosine + H2O <=> Uracil + Ammonia (R00974, EC 3.5.4.1). Catalysed by cytosine/creatinine deaminase: CBI38_08710.
- Uracil => UMP. UMP + Diphosphate <=> Uracil + 5-Phospho-alpha-D-ribose 1-diphosphate (R00966, EC 2.4.2.9). Catalysed by uracil phosphoribosyltransferase: CBI38_04390, CBI38_19480; pyrimidine operon attenuation protein / uracil phosphoribosyltransferase: CBI38_16000.
- UMP => Uridine. UMP + H2O <=> Uridine + Orthophosphate (R00963, EC 3.1.3.5). Catalysed by 5'-nucleotidase: CBI38_02560; 5'-nucleotidase: CBI38_07050; 5'/3'-nucleotidase: CBI38_29755, CBI38_32725.
- CMP => Cytidine. CMP + H2O <=> Cytidine + Orthophosphate (R00511, EC 3.1.3.5). Catalysed by 5'-nucleotidase: CBI38_02560; 5'-nucleotidase: CBI38_07050; 5'/3'-nucleotidase: CBI38_29755, CBI38_32725.
- CMP <=> CDP. ATP + CMP <=> ADP + CDP (R00512, EC 2.7.4.25). Catalysed by CMP/dCMP kinase: CBI38_13235.
- Cytidine => Uridine. Cytidine + H2O <=> Uridine + Ammonia (R01878, EC 3.5.4.5). Catalysed by cytidine deaminase: CBI38_19520.
- dUMP => dUDP. ATP + dUMP <=> ADP + dUDP (R02098, EC 2.7.4.9). Catalysed by dTMP kinase: CBI38_19135.
- dUMP => Deoxyuridine. dUMP + H2O <=> Deoxyuridine + Orthophosphate (R02102, EC 3.1.3.5). Catalysed by 5'-nucleotidase: CBI38_02560; 5'-nucleotidase: CBI38_07050; 5'/3'-nucleotidase: CBI38_29755, CBI38_32725.
- dCMP => Deoxycytidine. dCMP + H2O <=> Deoxycytidine + Orthophosphate (R01664, EC 3.1.3.5). Catalysed by 5'-nucleotidase: CBI38_02560; 5'-nucleotidase: CBI38_07050; 5'/3'-nucleotidase: CBI38_29755, CBI38_32725.
- dCMP <=> dCDP. ATP + dCMP <=> ADP + dCDP (R01665, EC 2.7.4.25). Catalysed by CMP/dCMP kinase: CBI38_13235.
- Deoxycytidine => Deoxyuridine. Deoxycytidine + H2O <=> Deoxyuridine + Ammonia (R02485, EC 3.5.4.5). Catalysed by cytidine deaminase: CBI38_19520.
- dCTP => dUTP. dCTP + H2O <=> dUTP + Ammonia (R02325, EC 3.5.4.13). Catalysed by dCTP deaminase: CBI38_24600.
- dTMP => Thymidine. dTMP + H2O <=> Thymidine + Orthophosphate (R01569, EC 3.1.3.5). Catalysed by 5'-nucleotidase: CBI38_02560; 5'-nucleotidase: CBI38_07050; 5'/3'-nucleotidase: CBI38_29755, CBI38_32725.
- Thymidine <=> Thymine. Thymidine + Orthophosphate <=> Thymine + 2-Deoxy-D-ribose 1-phosphate (R01570, EC 2.4.2.4). Catalysed by thymidine phosphorylase: CBI38_19515.
- dTTP => dTMP. dTTP + H2O <=> dTMP + Diphosphate (R11323, EC 3.6.1.9). Catalysed by nucleoside triphosphate diphosphatase: CBI38_22210.
- Inosine => Hypoxanthine. Inosine + H2O <=> Hypoxanthine + D-Ribose (R01770, EC 3.2.2.1). Catalysed by purine nucleosidase: CBI38_15355.
- Adenosine <=> AMP. ATP + Adenosine <=> ADP + AMP (R00185, EC 2.7.1.20). Catalysed by adenosine kinase: CBI38_12190.
- Adenosine => Adenine. Adenosine + H2O <=> Adenine + D-Ribose (R01245, EC 3.2.2.1). Catalysed by purine nucleosidase: CBI38_15355.
- Adenosine <=> Adenine. Adenosine + Orthophosphate <=> Adenine + alpha-D-Ribose 1-phosphate (R01561, EC 2.4.2.1). Catalysed by purine-nucleoside phosphorylase: CBI38_19470; purine-nucleoside/S-methyl-5'-thioadenosine phosphorylase / adenosine deaminase: CBI38_12465.
- Xanthine => Xanthosine 5'-phosphate. Xanthosine 5'-phosphate + Diphosphate <=> Xanthine + 5-Phospho-alpha-D-ribose 1-diphosphate (R02142, EC 2.4.2.8). Catalysed by hypoxanthine phosphoribosyltransferase: CBI38_03585.
- Xanthosine 5'-phosphate => Xanthosine. Xanthosine 5'-phosphate + H2O <=> Xanthosine + Orthophosphate (R02719, EC 3.1.3.5). Catalysed by 5'-nucleotidase: CBI38_02560; 5'-nucleotidase: CBI38_07050; 5'/3'-nucleotidase: CBI38_29755, CBI38_32725.
- Xanthosine => Xanthine. Xanthosine + H2O <=> Xanthine + D-Ribose (R02143, EC 3.2.2.1). Catalysed by purine nucleosidase: CBI38_15355.
- Xanthosine <=> Xanthine. Xanthosine + Orthophosphate <=> Xanthine + alpha-D-Ribose 1-phosphate (R02297, EC 2.4.2.1). Catalysed by purine-nucleoside phosphorylase: CBI38_19470.
- ATP => AMP. ATP + H2O <=> AMP + Diphosphate (R00087, EC 3.6.1.9). Catalysed by nucleoside triphosphate diphosphatase: CBI38_22210.
- GTP => GMP. GTP + H2O <=> GMP + Diphosphate (R00426, EC 3.6.1.9). Catalysed by nucleoside triphosphate diphosphatase: CBI38_22210.
- UTP => UMP. UTP + H2O <=> UMP + Diphosphate (R00662, EC 3.6.1.9). Catalysed by nucleoside triphosphate diphosphatase: CBI38_22210.
- CTP => CMP. CTP + H2O <=> CMP + Diphosphate (R00515, EC 3.6.1.9). Catalysed by nucleoside triphosphate diphosphatase: CBI38_22210.
- Guanosine => Guanine. Guanosine + H2O <=> Guanine + D-Ribose (R01677, EC 3.2.2.1). Catalysed by purine nucleosidase: CBI38_15355.
- XTP => Xanthosine 5'-phosphate. XTP + H2O <=> Xanthosine 5'-phosphate + Diphosphate (R02720, EC 3.6.1.66). Catalysed by XTP/dITP diphosphohydrolase: CBI38_10815.
- dIDP <=> dITP. ATP + dIDP <=> ADP + dITP (R03530, EC 2.7.4.6). Catalysed by nucleoside-diphosphate kinase: CBI38_11275.
- dITP => 2'-Deoxyinosine 5'-phosphate. dITP + H2O <=> 2'-Deoxyinosine 5'-phosphate + Diphosphate (R03531, EC 3.6.1.66). Catalysed by XTP/dITP diphosphohydrolase: CBI38_10815.
- 2'-Deoxyinosine 5'-phosphate => Deoxyinosine. 2'-Deoxyinosine 5'-phosphate + H2O <=> Deoxyinosine + Orthophosphate (R12958, EC 3.1.3.5). Catalysed by 5'-nucleotidase: CBI38_02560; 5'-nucleotidase: CBI38_07050; 5'/3'-nucleotidase: CBI38_29755, CBI38_32725.
- Deoxyinosine <=> Hypoxanthine. Deoxyinosine + Orthophosphate <=> Hypoxanthine + 2-Deoxy-D-ribose 1-phosphate (R02748, EC 2.4.2.1). Catalysed by purine-nucleoside phosphorylase: CBI38_19470.
- IDP <=> ITP. ATP + IDP <=> ADP + ITP (R00722, EC 2.7.4.6). Catalysed by nucleoside-diphosphate kinase: CBI38_11275.
- dAMP <=> dADP. ATP + dAMP <=> ADP + dADP (R01547, EC 2.7.4.3). Catalysed by adenylate kinase: CBI38_20015.
- dAMP => Deoxyadenosine. dAMP + H2O <=> Deoxyadenosine + Orthophosphate (R02088, EC 3.1.3.5). Catalysed by 5'-nucleotidase: CBI38_02560; 5'-nucleotidase: CBI38_07050; 5'/3'-nucleotidase: CBI38_29755, CBI38_32725.
- Deoxyadenosine => Deoxyinosine. Deoxyadenosine + H2O <=> Deoxyinosine + Ammonia (R02556, EC 3.5.4.4). Catalysed by adenosine deaminase: CBI38_19510.
- Deoxyadenosine <=> Adenine. Deoxyadenosine + Orthophosphate <=> Adenine + 2-Deoxy-D-ribose 1-phosphate (R02557, EC 2.4.2.1). Catalysed by purine-nucleoside phosphorylase: CBI38_19470.

Modules complete in this genome:
- Adenine ribonucleotide biosynthesis, IMP => ADP,ATP (M00049)
- Guanine ribonucleotide biosynthesis, IMP => GDP,GTP (M00050)
- Pyrimidine ribonucleotide biosynthesis, UMP => UDP/UTP,CDP/CTP (M00052)
- Deoxyribonucleotide biosynthesis, ADP/GDP/CDP/UDP => dATP/dGTP/dCTP/dUTP (M00053)
- Pyrimidine deoxyribonucleotide biosynthesis, UDP => dTTP (M00938)
- Guanine ribonucleotide degradation, GMP => Urate (M00959)
- Adenine ribonucleotide degradation, AMP => Urate (M00958)
